Pathway: 2-Oxocarboxylic acid metabolism - Gasterosteus aculeatus (three-spined stickleback)
KEGG pathway gat01210
Organism: Gasterosteus aculeatus (three-spined stickleback) (Eukaryotes > Animals > Fishes > other Teleostei)
Projected from a reference pathway through KEGG orthologs, so not all of it need apply to this organism.
Class: Pathway map

2-Oxocarboxylic acids, also called 2-oxo acids and alpha-keto acids, are the most elementary set of metabolites that includes pyruvate (2-oxopropanoate), 2-oxobutanoate, oxaloacetate (2-oxosuccinate) and 2-oxoglutarate. This diagram illustrates the architecture of chain extension and modification reaction modules for 2-oxocarboxylic acids. The chain extension module RM001 is a tricarboxylic pathway where acetyl-CoA derived carbon is used to extend the chain length by one. The chain modification modules RM002 (including RM032) and RM033, together with a reductive amination step (RC00006 or RC00036), generate basic and branched-chain amino acids, respectively. The modification module RM030 is used in the biosynthesis of glucosinolates, a class of plant secondary metabolites, for conversion to oxime followed by addition of thio-glucose moiety. Furthermore, the chain extension from 2-oxoadipate to 2-oxosuberate is followed by coenzyme B biosynthesis in methonogenic archaea.

Citrate cycle, first carbon oxidation, oxaloacetate => 2-oxoglutarate (module M00010, complete in this genome):
1) Oxaloacetate + Acetyl-CoA => Citrate. Citrate + CoA <=> Acetyl-CoA + H2O + Oxaloacetate (R00351, EC 2.3.3.1). Catalysed by citrate synthase: cs (120829756).
2) Citrate => Isocitrate. Citrate <=> cis-Aconitate + H2O (R01325, EC 4.2.1.3). Catalysed by aconitate hydratase: aco2 (120819866), aco1 (120821601), 120828389. Then: Isocitrate <=> cis-Aconitate + H2O (R01900, EC 4.2.1.3). Catalysed by aconitate hydratase: aco2, aco1, 120828389. Alternatively: Citrate <=> Isocitrate (R01324, EC 4.2.1.3). Catalysed by aconitate hydratase: aco2, aco1, 120828389.
3) Isocitrate => 2-Oxoglutarate. Isocitrate + NADP+ <=> Oxalosuccinate + NADPH + H+ (R01899, EC 1.1.1.42). Catalysed by isocitrate dehydrogenase: 120808420, 120809001, 120812579, idh1 (120833921). Then: Oxalosuccinate <=> 2-Oxoglutarate + CO2 (R00268, EC 1.1.1.42). Catalysed by isocitrate dehydrogenase: 120808420, 120809001, 120812579, idh1. Alternatively: Isocitrate + NADP+ <=> 2-Oxoglutarate + CO2 + NADPH + H+ (R00267, EC 1.1.1.42). Catalysed by isocitrate dehydrogenase: 120808420, 120809001, 120812579, idh1. Alternatively: Isocitrate + NAD+ <=> 2-Oxoglutarate + CO2 + NADH + H+ (R00709, EC 1.1.1.41). Catalysed by isocitrate dehydrogenase (NAD+): idh3a (120808898), idh3g (120829109), 120829458, 120831382, idh3b (120834726).

Further reactions:
- 3-Methyl-2-oxobutanoic acid <=> L-Valine. L-Valine + 2-Oxoglutarate <=> 3-Methyl-2-oxobutanoic acid + L-Glutamate (R01214, EC 2.6.1.42). Catalysed by branched-chain amino acid aminotransferase: bcat1 (120817127), bcat2 (120827440).
- (S)-3-Methyl-2-oxopentanoic acid <=> L-Isoleucine. L-Isoleucine + 2-Oxoglutarate <=> (S)-3-Methyl-2-oxopentanoic acid + L-Glutamate (R02199, EC 2.6.1.42). Catalysed by branched-chain amino acid aminotransferase: bcat1, bcat2.
- L-Glutamate => N-Acetyl-L-glutamate. Acetyl-CoA + L-Glutamate <=> CoA + N-Acetyl-L-glutamate (R00259, EC 2.3.1.1). Catalysed by N-acetylglutamate synthase: nags (120828329).
- N-Acetylornithine => L-Ornithine. N-Acetylornithine + H2O <=> Acetate + L-Ornithine (R00669, EC 3.5.1.14). Catalysed by aminoacylase: 120835815.
- 2-Oxoglutarate <=> L-Glutamate. L-Alanine + 2-Oxoglutarate <=> Pyruvate + L-Glutamate (R00258, EC 2.6.1.2). Catalysed by alanine transaminase: gpt2 (120810948), si:ch211-217a12.1 (120811493), gpt (120815672), 120815864, 120824075.
- Links 2-Oxoglutarate + L-Phenylalanine and L-Glutamate + Phenylpyruvate. L-Phenylalanine + 2-Oxoglutarate <=> Phenylpyruvate + L-Glutamate (R00694, EC 2.6.1.1). Catalysed by aspartate aminotransferase, cytoplasmic: 120813083, got1 (120820706), got1l1 (120830602); aspartate aminotransferase, mitochondrial: 120833472.
- Links 2-Oxoglutarate + L-Tyrosine and L-Glutamate + 3-(4-Hydroxyphenyl)pyruvate. L-Tyrosine + 2-Oxoglutarate <=> 3-(4-Hydroxyphenyl)pyruvate + L-Glutamate (R00734, EC 2.6.1.1). Catalysed by aspartate aminotransferase, cytoplasmic: 120813083, got1, got1l1; aspartate aminotransferase, mitochondrial: 120833472.
- 2-Oxoglutarate => Succinyl-CoA. 2-Oxoglutarate + CoA + NAD+ <=> Succinyl-CoA + CO2 + NADH + H+ (R08549, EC 1.2.1.105). Catalysed by 2-oxoglutarate dehydrogenase E1 component: 120813071, ogdhl (120821011), 120831039; dihydrolipoyl dehydrogenase: dldh (120808593); 2-oxoglutarate dehydrogenase E2 component (dihydrolipoamide succinyltransferase): 120807980, dlst (120832893).
- 2-Oxoadipate => Glutaryl-CoA. 2-Oxoadipate + CoA + NAD+ <=> Glutaryl-CoA + CO2 + NADH + H+ (R01933, EC 1.2.1.-). Catalysed by dihydrolipoyl dehydrogenase: dldh; 2-oxoglutarate dehydrogenase E2 component (dihydrolipoamide succinyltransferase): 120807980, dlst; 2-oxoadipate dehydrogenase E1 component: dhtkd1 (120809782).
- 2-Oxoadipate <=> L-2-Aminoadipate. L-2-Aminoadipate + 2-Oxoglutarate <=> 2-Oxoadipate + L-Glutamate (R01939, EC 2.6.1.39). Catalysed by kynurenine/2-aminoadipate aminotransferase: aadat (120821257).
- Pyruvate => Acetyl-CoA. Pyruvate + CoA + NAD+ <=> Acetyl-CoA + CO2 + NADH + H+ (R00209, EC 1.2.1.104). Catalysed by pyruvate dehydrogenase E1 component subunit alpha: 120811473, pdha1a (120821583); pyruvate dehydrogenase E1 component subunit beta: pdhb (120835629); dihydrolipoyl dehydrogenase: dldh; pyruvate dehydrogenase E2 component (dihydrolipoyllysine-residue acetyltransferase): dlat (120821613).
- 3-Methyl-2-oxobutanoic acid => 2-Methylpropanoyl-CoA. 3-Methyl-2-oxobutanoic acid + CoA + NAD+ <=> 2-Methylpropanoyl-CoA + CO2 + NADH + H+ (R01210, EC 1.2.1.25). Catalysed by 2-oxoisovalerate dehydrogenase E1 component subunit alpha: bckdha (120819376); 2-oxoisovalerate dehydrogenase E1 component subunit beta: bckdhb (120810771); dihydrolipoyl dehydrogenase: dldh; 2-oxoisovalerate dehydrogenase E2 component (dihydrolipoyl transacylase): dbt (120823411).
- 2-Oxobutanoate <=> (S)-2-Aminobutanoate. (S)-2-Aminobutanoate + 2-Oxoglutarate <=> 2-Oxobutanoate + L-Glutamate (R10991, EC 2.6.1.42). Catalysed by branched-chain amino acid aminotransferase: bcat1, bcat2.
- 2-Oxobutanoate <=> (S)-2-Aminobutanoate. L-Alanine + 2-Oxobutanoate <=> Pyruvate + (S)-2-Aminobutanoate (R10992, EC 2.6.1.44). Catalysed by alanine-glyoxylate transaminase / (R)-3-amino-2-methylpropionate-pyruvate transaminase: 120831469, 120831470.
- (S)-3-Methyl-2-oxopentanoic acid => (S)-2-Methylbutanoyl-CoA. (S)-3-Methyl-2-oxopentanoic acid + CoA + NAD+ <=> (S)-2-Methylbutanoyl-CoA + CO2 + NADH + H+ (R03171, EC 1.2.1.25). Catalysed by 2-oxoisovalerate dehydrogenase E1 component subunit alpha: bckdha; 2-oxoisovalerate dehydrogenase E1 component subunit beta: bckdhb; dihydrolipoyl dehydrogenase: dldh; 2-oxoisovalerate dehydrogenase E2 component (dihydrolipoyl transacylase): dbt.
- Oxaloacetate <=> L-Aspartate. L-Aspartate + 2-Oxoglutarate <=> Oxaloacetate + L-Glutamate (R00355, EC 2.6.1.1). Catalysed by aspartate aminotransferase, cytoplasmic: 120813083, got1, got1l1; aspartate aminotransferase, mitochondrial: 120833472.
- 4-Methyl-2-oxopentanoate <=> L-Leucine. L-Leucine + 2-Oxoglutarate <=> 4-Methyl-2-oxopentanoate + L-Glutamate (R01090, EC 2.6.1.42). Catalysed by branched-chain amino acid aminotransferase: bcat1, bcat2.
- 4-Methyl-2-oxopentanoate => 3-Methylbutanoyl-CoA. 4-Methyl-2-oxopentanoate + CoA + NAD+ <=> 3-Methylbutanoyl-CoA + CO2 + NADH + H+ (R01651, EC 1.2.1.25). Catalysed by 2-oxoisovalerate dehydrogenase E1 component subunit alpha: bckdha; 2-oxoisovalerate dehydrogenase E1 component subunit beta: bckdhb; dihydrolipoyl dehydrogenase: dldh; 2-oxoisovalerate dehydrogenase E2 component (dihydrolipoyl transacylase): dbt.
- L-Alanine <=> Pyruvate. L-Alanine + Glyoxylate <=> Pyruvate + Glycine (R00369, EC 2.6.1.44). Catalysed by alanine-glyoxylate transaminase / (R)-3-amino-2-methylpropionate-pyruvate transaminase: 120831469, 120831470; alanine-glyoxylate transaminase / serine-glyoxylate transaminase / serine-pyruvate transaminase: agxtb (120815749), agxta (120823713).
- Links 2-Oxo-5-methylthiopentanoic acid and Homomethionine. 2-Oxo-5-methylthiopentanoic acid + L-Amino acid <=> Homomethionine + 2-Oxo acid (R08622, EC 2.6.1.-). Catalysed by branched-chain amino acid aminotransferase: bcat1, bcat2.
- Links 2-Oxo-6-methylthiohexanoic acid and Dihomomethionine. 2-Oxo-6-methylthiohexanoic acid + L-Amino acid <=> Dihomomethionine + 2-Oxo acid (R08626, EC 2.6.1.-). Catalysed by branched-chain amino acid aminotransferase: bcat1, bcat2.

Modules complete in this genome:
- Lysine degradation, lysine => saccharopine => acetoacetyl-CoA (M00032)
- Citrate cycle, first carbon oxidation, oxaloacetate => 2-oxoglutarate (M00010)
- Pyruvate oxidation, pyruvate => acetyl-CoA (M00307)

Related pathways:
- Citrate cycle (TCA cycle); Arginine biosynthesis; Alanine, aspartate and glutamate metabolism; Glycine, serine and threonine metabolism; Cysteine and methionine metabolism; Valine, leucine and isoleucine biosynthesis; Lysine degradation; Pyruvate metabolism; Propanoate metabolism
